Vitamin B6 metabolism in Brevibacterium linens BL2
Subsystem of AGORA 1.03 Brevibacterium linens BL2, a genome-scale metabolic model of Brevibacterium linens BL2. It holds 12 reactions and 17 genes.

- D-Erythrose 4-phosphate + H2O + NAD+ <=> 4-Phospho-D-erythronate + 2 H+ + NADH in the cytosol. Erythrose 4-phosphate dehydrogenase (EC 1.2.1.72), encoded by 321955.3.peg.1085 or 321955.3.peg.855.
- 4-Phospho-D-erythronate + NAD+ <=> H+ + NADH + 2-Oxo-3-hydroxy-4-phosphobutanoate in the cytosol. Erythronate 4-phosphate (4per) dehydrogenase (EC 1.1.1.290), encoded by 321955.3.peg.1203 or 321955.3.peg.125 or 321955.3.peg.137 or 321955.3.peg.144 or 321955.3.peg.399.
- L-glutamate(1-) + 2-Oxo-3-hydroxy-4-phosphobutanoate <=> 2-Oxoglutarate + O-Phospho-4-hydroxy-L-threonine in the cytosol. O-Phospho-4-hydroxy-L-threonine:2-oxoglutarate aminotransferase (EC 2.6.1.52), encoded by 321955.3.peg.3247 or 321955.3.peg.756.
- H2O + O-Phospho-4-hydroxy-L-threonine => 4-Hydroxy-L-threonine + phosphate in the cytosol. 4-Hydroxy-L-threonine synthase (EC 4.2.3, 4.2.3.1), encoded by g.878.peg.1413.
- 1-deoxy-D-xylulose 5-phosphate + NAD+ + O-Phospho-4-hydroxy-L-threonine => CO2 + 2 H2O + H+ + NADH + Pyridoxine 5-phosphate + phosphate in the cytosol. Pyridoxine 5-phosphate synthase, no gene assigned.
- O2 + Pyridoxine 5-phosphate => Hydrogen peroxide + Pyridoxal 5-phosphate in the cytosol. Pyridoxine 5-Phosphate Oxidase, encoded by g.878.peg.1980 or g.878.peg.3323.
- NAD+ + Pyridoxine 5-phosphate => H+ + NADH + Pyridoxal 5-phosphate in the cytosol. pyridoxine 5-phosphate oxidase (anaerboic, encoded by 321955.3.peg.1354.
- Glyceraldehyde 3-phosphate + L-glutamine + D-ribulose 5-phosphate(2-) => L-glutamate(1-) + 3 H2O + H+ + phosphate + Pyridoxal 5-phosphate in the cytosol. Pyridoxine biosynthesis glutamine amidotransferase, encoded by g.878.peg.2936 or g.878.peg.2912.
- ATP + Pyridoxamine => ADP + H+ + Pyridoxamine 5-phosphate in the cytosol. Pyridoxamine Kinase (EC 2.7.1.35), encoded by g.878.peg.1333.
- H2O + O2 + Pyridoxamine 5-phosphate => Hydrogen peroxide + Ammonium + Pyridoxal 5-phosphate in the cytosol. Pyridoxamine 5-Phosphate Oxidase, encoded by 321955.3.peg.1354.
- ATP + Pyridoxal => ADP + H+ + Pyridoxal 5-phosphate in the cytosol. Pyridoxal Kinase (EC 2.7.1.35), encoded by 321955.3.peg.1041.
- ATP + Pyridoxine => ADP + H+ + Pyridoxine 5-phosphate in the cytosol. Pyridoxine Kinase (EC 2.7.1.35), encoded by g.878.peg.1333.

Genes: g.878.peg.1413, 321955.3.peg.1085, 321955.3.peg.855, 321955.3.peg.3247, 321955.3.peg.756, g.878.peg.1980, g.878.peg.3323, 321955.3.peg.1354, 321955.3.peg.1203, 321955.3.peg.125, 321955.3.peg.137, 321955.3.peg.144, 321955.3.peg.399, g.878.peg.2936, g.878.peg.2912, g.878.peg.1333, 321955.3.peg.1041